A KEGG organism pathway
Organism: Lactococcus lactis subsp. cremoris A76 (Prokaryotes > Bacteria > Bacilli > Lactococcus)
Genes are placed on KEGG's reference pathway by orthology. The organism may not use every step.

Reactions
  4-Methylcatechol => 2-Hydroxy-5-methyl-cis,cis-muconic semialdehyde. 4-Methylcatechol + Oxygen <=> 2-Hydroxy-5-methyl-cis,cis-muconic semialdehyde (R05295, EC 1.13.11.2). Catalysed by catechol 2,3-dioxygenase: llh_8115.
  2-Hydroxy-5-methyl-cis,cis-muconate <=> 2-Oxo-5-methyl-cis-muconate (R05389, EC 5.3.2.6). Catalysed by 4-oxalocrotonate tautomerase: llh_10145.
  2,3-Dihydroxytoluene => 2-Hydroxy-6-keto-2,4-heptadienoate. 2,3-Dihydroxytoluene + Oxygen <=> 2-Hydroxy-6-keto-2,4-heptadienoate (R04089, EC 1.13.11.2). Catalysed by catechol 2,3-dioxygenase: llh_8115.

Name of this pathway: Xylene degradation - Lactococcus lactis subsp. cremoris A76
KEGG pathway llr00622
Class: Metabolism > Xenobiotics biodegradation and metabolism
